Vitamin B6 metabolism in Vibrio furnissii NCTC 11218
Subsystem of AGORA 1.03 Vibrio furnissii NCTC 11218, a genome-scale metabolic model of Vibrio furnissii NCTC 11218. It holds 14 reactions and 15 genes.

- D-Erythrose 4-phosphate + H2O + NAD+ ⇌ 4-Phospho-D-erythronate + 2 H+ + NADH in the cytosol. Erythrose 4-phosphate dehydrogenase (EC 1.2.1.72), encoded by 903510.3.peg.2406 or 903510.3.peg.428.
- 4-Phospho-D-erythronate + NAD+ ⇌ H+ + NADH + 2-Oxo-3-hydroxy-4-phosphobutanoate in the cytosol. Erythronate 4-phosphate (4per) dehydrogenase (EC 1.1.1.290), encoded by 903510.3.peg.1165 or 903510.3.peg.3144 or 903510.3.peg.3633 or 903510.3.peg.776 or 903510.3.peg.82.
- L-glutamate(1-) + 2-Oxo-3-hydroxy-4-phosphobutanoate ⇌ 2-Oxoglutarate + O-Phospho-4-hydroxy-L-threonine in the cytosol. O-Phospho-4-hydroxy-L-threonine:2-oxoglutarate aminotransferase (EC 2.6.1.52), encoded by 903510.3.peg.2977.
- H2O + O-Phospho-4-hydroxy-L-threonine → 4-Hydroxy-L-threonine + phosphate in the cytosol. 4-Hydroxy-L-threonine synthase (EC 4.2.3, 4.2.3.1), encoded by g.3645.peg.2803.
- 1-deoxy-D-xylulose 5-phosphate + NAD+ + O-Phospho-4-hydroxy-L-threonine → CO2 + 2 H2O + H+ + NADH + Pyridoxine 5-phosphate + phosphate in the cytosol. Pyridoxine 5-phosphate synthase, encoded by 903510.3.peg.798.
- O2 + Pyridoxine 5-phosphate → Hydrogen peroxide + Pyridoxal 5-phosphate in the cytosol. Pyridoxine 5-Phosphate Oxidase, encoded by g.3645.peg.3811.
- NAD+ + Pyridoxine 5-phosphate → H+ + NADH + Pyridoxal 5-phosphate in the cytosol. pyridoxine 5-phosphate oxidase (anaerboic, encoded by 903510.3.peg.3996.
- NAD+ + O-Phospho-4-hydroxy-L-threonine ⇌ 2-Amino-3-oxo-4-phosphonooxybutyrate + H+ + NADH in the cytosol. NAD-dependent threonine 4-phosphate dehydrogenase, encoded by g.3645.peg.2787 or g.3645.peg.2787.
- 2-Amino-3-oxo-4-phosphonooxybutyrate + H+ → 3-Amino-2-oxopropyl phosphate + CO2 in the cytosol. 4-hydroxythreonine-4-phosphate dehydrogenase, encoded by g.3645.peg.2787.
- 3-Amino-2-oxopropyl phosphate + 1-deoxy-D-xylulose 5-phosphate → 2 H2O + H+ + Pyridoxine 5-phosphate + phosphate in the cytosol. pyridoxine 5-phosphate synthase, encoded by g.3645.peg.4220.
- ATP + Pyridoxamine → ADP + H+ + Pyridoxamine 5-phosphate in the cytosol. Pyridoxamine Kinase (EC 2.7.1.35), encoded by g.3645.peg.2867.
- H2O + O2 + Pyridoxamine 5-phosphate → Hydrogen peroxide + Ammonium + Pyridoxal 5-phosphate in the cytosol. Pyridoxamine 5-Phosphate Oxidase, encoded by 903510.3.peg.3996.
- ATP + Pyridoxal → ADP + H+ + Pyridoxal 5-phosphate in the cytosol. Pyridoxal Kinase (EC 2.7.1.35), encoded by g.3645.peg.2867.
- ATP + Pyridoxine → ADP + H+ + Pyridoxine 5-phosphate in the cytosol. Pyridoxine Kinase (EC 2.7.1.35), encoded by g.3645.peg.2867.

Genes: g.3645.peg.2803, g.3645.peg.2787, 903510.3.peg.2406, 903510.3.peg.428, 903510.3.peg.2977, g.3645.peg.3811, 903510.3.peg.3996, 903510.3.peg.798, g.3645.peg.4220, 903510.3.peg.1165, 903510.3.peg.3144, 903510.3.peg.3633, 903510.3.peg.776, 903510.3.peg.82, g.3645.peg.2867